One subsystem of Model Exported from COBRA Toolbox (emilpaulitz/PCM), a genome-scale metabolic model of an organism or community that the file does not name: 10 reactions and 3 genes.

- beta-D-glucose 6-phosphate => Glucose 1-phosphate in the chloroplast. Phosphoglucomutase (EC 5.4.2.2), encoded by ATAre_1_5G49760.
- Glucose 1-phosphate => beta-D-glucose 6-phosphate in the chloroplast. Phosphoglucomutase (reversible) (EC 5.4.2.2), encoded by ATAre_1_5G49760.
- 2 H+, proton + Glucose 1-phosphate => D-Glucose 6-phosphate in the chloroplast. alpha-D-glucose 1,6-phosphomutase (EC 5.4.2.2), encoded by ATAre_1_5G49760.
- D-Glucose 6-phosphate => 2 H+, proton + Glucose 1-phosphate in the chloroplast. alpha-D-glucose 1,6-phosphomutase (reversible) (EC 5.4.2.2), encoded by ATAre_1_5G49760.
- Uridine triphosphate + H+, proton + Glucose 1-phosphate => Diphosphate, Pyrophosphate + UDP-Glucose in the chloroplast. UDPG pyrophosphorylase (EC 2.7.7.9), encoded by ATAre_1_3G51000.
- Diphosphate, Pyrophosphate + UDP-Glucose => Uridine triphosphate + H+, proton + Glucose 1-phosphate in the chloroplast. UDPG pyrophosphorylase (reversible) (EC 2.7.7.9), encoded by ATAre_1_3G51000.
- UDP-Glucose + D-Fructose 6-phosphate => Uridine diphosphate + H+, proton + Sucrose 6'-phosphate in the chloroplast. UDP-glucose:D-fructose-6-phosphate 2-alpha-D-glucosyltransferase, no gene assigned. Evidence and GPR from Uniprot or BRENDA
- H2O, water + Sucrose 6'-phosphate => Orthophosphate + 2 H+, proton + Sucrose in the chloroplast. sucrose-6F-phosphate phosphohydrolase, no gene assigned. Evidence and GPR from Uniprot or BRENDA
- alpha-D-Glucose 6-phosphate => D-Fructose 6-phosphate in the chloroplast. alpha-D-Glucose 6-phosphate ketol-isomerase (EC 5.3.1.9), encoded by ATAre_1_4G31250.
- D-Fructose 6-phosphate => alpha-D-Glucose 6-phosphate in the chloroplast. alpha-D-Glucose 6-phosphate ketol-isomerase (reversible) (EC 5.3.1.9), encoded by ATAre_1_4G31250.

Subsystem: MetaCyc:sucrose biosynthesis II